One subsystem of Model Exported from COBRA Toolbox (emilpaulitz/PCM), a genome-scale metabolic model of an organism or community that the file does not name: 3 reactions and 5 genes.

reaction | equation | compartment | EC | gene rule | PMID
chorismate:L-glutamine aminotransferase; 2.6.1.85 | Glutamine + H+, proton + Chorismate + 10.8369 prot_G00615 -> Glutamate + 4-Amino-4-deoxychorismate | chloroplast | 2.6.1.85 | ATws_4_2G27940 | -
4-amino-4-deoxychorismate pyruvate-lyase; 4.1.3.38 | 4-Amino-4-deoxychorismate + 1.6465 prot_A0A1I9LMN9 + 1.46431 prot_G00487 + 0.6347 prot_G01349 -> Pyruvate + H+, proton + 4-Aminobenzoate; p-ABA | chloroplast | 4.1.3.38 | At3g55870 and ATws_4_2G28650 and ATws_4_5G56310 | -
4-amino-4-deoxychorismate pyruvate-lyase; 4.1.3.38 | 4-Amino-4-deoxychorismate + 1.46431 prot_G00487 + 0.6347 prot_G01349 + 1.65747 prot_P32068 -> Pyruvate + H+, proton + 4-Aminobenzoate; p-ABA | chloroplast | 4.1.3.38 | At5g05730 and ATws_4_2G28650 and ATws_4_5G56310 | -

Subsystem: MetaCyc:tetrahydrofolate biosynthesis II